CoA synthesis in Dermacoccus nishinomiyaensis
Subsystem of Dermacoccus_nishinomiyaensis (opencobra/cobratoolbox), a genome-scale metabolic model of Dermacoccus nishinomiyaensis. It holds 12 reactions and 10 genes.

1. acyl-carrier protein synthase, EC 2.7.8.7
   CoA + apoprotein → H+ + acyl carrier protein + adenosine 3',5'-bismonophosphate(4-)  (cytosol)
   Genes: g.244937.CDS.2041

2. ATP:pantothenate 4-phosphotransferase Pantothenate and CoA biosynthesis EC:2.7.1.33
   ATP + pantetheine ⇌ H+ + ADP + Pantetheine 4'-phosphate  (cytosol)
   Genes: g.244937.CDS.2030

3. Phosphopantetheine adenylyltransferase (EC 2.7.7.3)
   H+ + ATP + Pantetheine 4'-phosphate → Diphosphate + Dephospho-CoA  (cytosol)
   Genes: g.244937.CDS.1639

4. dephospho-CoA kinase, EC 2.7.1.24
   ATP + Dephospho-CoA → H+ + ADP + CoA  (cytosol)
   Genes: g.244937.CDS.1456

5. 2 dehydropantoate formaldehyde lyase 3 methyl 2 oxobutanoate forming
   2-Dehydropantoate ⇌ 3-methyl-2-oxobutanoate + formaldehyde  (cytosol)
   Genes: g.244937.CDS.2162

6. 3-methyl-2-oxobutanoate hydroxymethyltransferase, EC 2.1.2.11
   H2O + 3-methyl-2-oxobutanoate + 5,10-Methylenetetrahydrofolate → 2-Dehydropantoate + 5,6,7,8-Tetrahydrofolate  (cytosol)
   Genes: g.244937.CDS.955 or g.244937.CDS.2162

7. 2 dehydropantoate 2 reductase
   H+ + NADPH + 2-Dehydropantoate ⇌ NADP+ + (R)-Pantoate  (cytosol)
   Genes: g.244937.CDS.1812

8. pantothenate synthase, EC 6.3.2.1
   ATP + beta-alanine + (R)-Pantoate → H+ + AMP + Diphosphate + (R)-Pantothenate  (cytosol)
   Genes: g.244937.CDS.2797

9. pantothenate kinase, EC 2.7.1.33
   ATP + (R)-Pantothenate → H+ + ADP + D-4'-Phosphopantothenate  (cytosol)
   Genes: g.244937.CDS.2030 or g.244937.CDS.2030

10. phosphopantothenate-cysteine ligase, EC 6.3.2, 6.3.2.5
   ATP + L-cysteine + D-4'-Phosphopantothenate → H+ + AMP + Diphosphate + N-((R)-4-Phosphopantothenoyl)-L-cysteine  (cytosol)
   Genes: g.244937.CDS.1859

11. phosphopantothenoylcysteine decarboxylase, EC 4.1.1.36
   H+ + N-((R)-4-Phosphopantothenoyl)-L-cysteine → CO2 + Pantetheine 4'-phosphate  (cytosol)
   Genes: (g.244937.CDS.1859 and g.244937.CDS.1859) or g.244937.CDS.919

12. (R)-4-Phosphopantothenate:L-cysteine ligase EC:6.3.2.5
   L-cysteine + CTP + D-4'-Phosphopantothenate → H+ + Diphosphate + CMP + N-((R)-4-Phosphopantothenoyl)-L-cysteine  (cytosol)
   Genes: g.244937.CDS.1859

Genes: g.244937.CDS.2162, g.244937.CDS.2041, g.244937.CDS.1456, g.244937.CDS.1812, g.244937.CDS.955, g.244937.CDS.2797, g.244937.CDS.2030, g.244937.CDS.1859, g.244937.CDS.919, g.244937.CDS.1639